Glutathione metabolism - Cutibacterium acnes TypeIA2 P.acn33
KEGG pathway paz00480
Organism: Cutibacterium acnes TypeIA2 P.acn33 (Prokaryotes > Bacteria > Actinomycetota > Cutibacterium)
Projected from a reference pathway through KEGG orthologs, so not all of it need apply to this organism.
Class: Metabolism > Metabolism of other amino acids

Reactions
- 5-Oxoproline => L-Glutamate. ATP + 5-Oxoproline + 2 H2O <=> ADP + Orthophosphate + L-Glutamate (R00251, EC 3.5.2.9). Catalysed by 5-oxoprolinase (ATP-hydrolysing) subunit A: TIA2EST2_01355.
- Cys-Gly => Glycine + L-Cysteine. Cys-Gly + H2O <=> L-Cysteine + Glycine (R00899, EC 3.4.11.1, 3.4.11.2). Catalysed by leucyl aminopeptidase: TIA2EST2_03430; aminopeptidase N: TIA2EST2_07905, TIA2EST2_09630.
- R-S-Cysteinylglycine => S-Substituted L-cysteine + Glycine. R-S-Cysteinylglycine + H2O <=> S-Substituted L-cysteine + Glycine (R04951, EC 3.4.11.1, 3.4.11.2). Catalysed by leucyl aminopeptidase: TIA2EST2_03430; aminopeptidase N: TIA2EST2_07905, TIA2EST2_09630.
- NADP+ => NADPH. Isocitrate + NADP+ <=> 2-Oxoglutarate + CO2 + NADPH + H+ (R00267, EC 1.1.1.42). Catalysed by isocitrate dehydrogenase: TIA2EST2_08460.
- NADP+ => NADPH. 6-Phospho-D-gluconate + NADP+ <=> D-Ribulose 5-phosphate + CO2 + NADPH + H+ (R01528, EC 1.1.1.44). Catalysed by 6-phosphogluconate dehydrogenase: TIA2EST2_07915.
- NADP+ => NADPH. beta-D-Glucose 6-phosphate + NADP+ <=> D-Glucono-1,5-lactone 6-phosphate + NADPH + H+ (R02736, EC 1.1.1.363, 1.1.1.49). Catalysed by glucose-6-phosphate 1-dehydrogenase: TIA2EST2_07745.
